Cardiolipin Biosynthesis CL(14:1(9Z)/18:0/18:0/18:1(9Z)) (SMP0097379, PW098402)

Organism: Drosophila melanogaster
Category: Metabolic

Summary:
Cardiolipin (CL) is an important component of the inner mitochondrial membrane where it constitutes about 20% of the total lipid composition. It is essential for the optimal function of numerous enzymes that are involved in mitochondrial energy metabolism (Wikipedia). Cardiolipin biosynthesis occurs mainly in the mitochondria, but there also exists an alternative synthesis route for CDP-diacylglycerol that takes place in the endoplasmic reticulum. This second route may supplement this pathway. All membrane-localized enzymes are coloured dark green in the image. First, dihydroxyacetone phosphate (or glycerone phosphate) from glycolysis is used by the cytosolic enzyme glycerol-3-phosphate dehydrogenase [NAD(+)] to synthesize sn-glycerol 3-phosphate. Second, the mitochondrial outer membrane enzyme glycerol-3-phosphate acyltransferase esterifies an acyl-group to the sn-1 position of sn-glycerol 3-phosphate to form 1-acyl-sn-glycerol 3-phosphate (lysophosphatidic acid or LPA). Third, the enzyme 1-acyl-sn-glycerol-3-phosphate acyltransferase converts LPA into phosphatidic acid (PA or 1,2-diacyl-sn-glycerol 3-phosphate) by esterifying an acyl-group to the sn-2 position of the glycerol backbone. PA is then transferred to the inner mitochondrial membrane to continue cardiolipin synthesis. Fourth, magnesium-dependent phosphatidate cytidylyltransferase catalyzes the conversion of PA into CDP-diacylglycerol. Fifth, CDP-diacylglycerol--glycerol-3-phosphate 3-phosphatidyltransferase synthesizes phosphatidylglycerophosphate (PGP). Sixth, phosphatidylglycerophosphatase and protein-tyrosine phosphatase dephosphorylates PGP to form phosphatidylglycerol (PG). Last, cardiolipin synthase catalyzes the synthesis of cardiolipin by transferring a phosphatidyl group from a second CDP-diacylglycerol to PG. It requires a divalent metal cation cofactor.

Proteins:
Phosphatidate cytidylyltransferase (CdsA-RA, B6IDT4); BcDNA.GH07066 (mino, Q9Y137); 1-acyl-sn-glycerol-3-phosphate acyltransferase (Agpat1, Q9VYJ4); Glycerol-3-phosphate dehydrogenase [NAD(+)], cytoplasmic (Gpdh, Q9VML0); CDP-diacylglycerol--glycerol-3-phosphate 3-phosphatidyltransferase (PL D, Q9VE36); Phosphatidylglycerophosphatase and protein-tyrosine phosphatase 1 (PTPMT1, Q9VCI6); Probable cardiolipin synthase (CMP-forming) (CLS, Q9VBN4)

Metabolites:
CDP-DG(14:1(9Z)/18:0); CDP-DG(18:0/18:1(9Z)); CL(14:1(9Z)/18:0/18:0/18:1(9Z)); Coenzyme A; Cytidine monophosphate; Cytidine triphosphate; Dihydroxyacetone phosphate; Glycerol 3-phosphate; Hydrogen Ion; LPA(14:1(9Z)/0:0); Myristoleoyl-CoA; NAD; NADH; PA(14:1(9Z)/18:0); PG(14:1(9Z)/18:0); PGP(14:1(9Z)/18:0); Phosphate; Pyrophosphate; Stearoyl-CoA; Water

Reactions and transport:
1. NADH + Dihydroxyacetone phosphate + Hydrogen Ion => NAD + Glycerol 3-phosphate; catalysed by Glycerol-3-phosphate dehydrogenase [NAD(+)], cytoplasmic (Gpdh)
2. Myristoleoyl-CoA + Glycerol 3-phosphate => Coenzyme A + LPA(14:1(9Z)/0:0); catalysed by BcDNA.GH07066 (mino)
3. Stearoyl-CoA + LPA(14:1(9Z)/0:0) => Coenzyme A + PA(14:1(9Z)/18:0); catalysed by 1-acyl-sn-glycerol-3-phosphate acyltransferase (Agpat1)
4. Transport: PA(14:1(9Z)/18:0) [Mitochondrial Outer Membrane] => PA(14:1(9Z)/18:0) [Mitochondrial Inner Membrane]
5. Cytidine triphosphate + PA(14:1(9Z)/18:0) => CDP-DG(14:1(9Z)/18:0) + Pyrophosphate; catalysed by Phosphatidate cytidylyltransferase (CdsA-RA); EC 2.7.7.41
6. CDP-DG(14:1(9Z)/18:0) + Glycerol 3-phosphate => Cytidine monophosphate + PGP(14:1(9Z)/18:0); catalysed by CDP-diacylglycerol--glycerol-3-phosphate 3-phosphatidyltransferase (PL D); EC 2.7.8.5
7. PGP(14:1(9Z)/18:0) + Water => PG(14:1(9Z)/18:0) + Phosphate; catalysed by Phosphatidylglycerophosphatase and protein-tyrosine phosphatase 1 (PTPMT1)
8. PG(14:1(9Z)/18:0) + CDP-DG(18:0/18:1(9Z)) => Cytidine monophosphate + CL(14:1(9Z)/18:0/18:0/18:1(9Z)); catalysed by Probable cardiolipin synthase (CMP-forming) (CLS)

Linked pathways:
Glycolysis via Dihydroxyacetone phosphate